Cardiolipin Biosynthesis CL(20:5(5Z,8Z,11Z,14Z,17Z)/20:2(11Z,14Z)/22:5(4Z,7Z,10Z,13Z,16Z)/20:3(11Z,14Z,17Z)) (SMP0330293)

Organism: Mus musculus
Category: Metabolite Pathway / Metabolic

Description
Cardiolipin (CL) is an important component of the inner mitochondrial membrane where it constitutes about 20% of the total lipid composition. It is essential for the optimal function of numerous enzymes that are involved in mitochondrial energy metabolism (Wikipedia). Cardiolipin biosynthesis occurs mainly in the mitochondria, but there also exists an alternative synthesis route for CDP-diacylglycerol that takes place in the endoplasmic reticulum. This second route may supplement this pathway. All membrane-localized enzymes are coloured dark green in the image. First, dihydroxyacetone phosphate (or glycerone phosphate) from glycolysis is used by the cytosolic enzyme glycerol-3-phosphate dehydrogenase [NAD(+)] to synthesize sn-glycerol 3-phosphate. Second, the mitochondrial outer membrane enzyme glycerol-3-phosphate acyltransferase esterifies an acyl-group to the sn-1 position of sn-glycerol 3-phosphate to form 1-acyl-sn-glycerol 3-phosphate (lysophosphatidic acid or LPA). Third, the enzyme 1-acyl-sn-glycerol-3-phosphate acyltransferase converts LPA into phosphatidic acid (PA or 1,2-diacyl-sn-glycerol 3-phosphate) by esterifying an acyl-group to the sn-2 position of the glycerol backbone. PA is then transferred to the inner mitochondrial membrane to continue cardiolipin synthesis. Fourth, magnesium-dependent phosphatidate cytidylyltransferase catalyzes the conversion of PA into CDP-diacylglycerol. Fifth, CDP-diacylglycerol--glycerol-3-phosphate 3-phosphatidyltransferase synthesizes phosphatidylglycerophosphate (PGP). Sixth, phosphatidylglycerophosphatase and protein-tyrosine phosphatase dephosphorylates PGP to form phosphatidylglycerol (PG). Last, cardiolipin synthase catalyzes the synthesis of cardiolipin by transferring a phosphatidyl group from a second CDP-diacylglycerol to PG. It requires a divalent metal cation cofactor.

Reactions among these elements
1. Dihydroxyacetone phosphate + NADH => Glycerol 3-phosphate + NAD; catalysed by Glycerol-3-phosphate dehydrogenase [NAD(+)], cytoplasmic (Gpd1)
2. Eicosapentaenoyl-CoA + Glycerol 3-phosphate => Coenzyme A + LysoPA(20:5(5Z,8Z,11Z,14Z,17Z)/0:0); catalysed by Glycerol-3-phosphate acyltransferase (Gpam)

Proteins
Glycerol-3-phosphate dehydrogenase [NAD(+)], cytoplasmic (Gpd1, P13707); Glycerol-3-phosphate dehydrogenase [NAD(+)], cytoplasmic (Gpd1, Q5DTS5); 1-Acyl-sn-glycerol-3-phosphate acyltransferase epsilon (Agpat5, Q9D1E8); 1-acyl-sn-glycerol-3-phosphate acyltransferase epsilon (Agpat5, Q8CGN6); Phosphatidate cytidylyltransferase 2 (Cds2, Q99L43); Phosphatidate cytidylyltransferase 2 (Cds2, Q6NSU1); CDP-diacylglycerol--glycerol-3-phosphate 3-phosphatidyltransferase, mitochondrial (Pgs1, Q8BHF7); CDP-diacylglycerol--glycerol-3-phosphate 3-phosphatidyltransferase, mitochondrial (Pgs1, Q8R4R7); Phosphatidylglycerophosphatase and protein-tyrosine phosphatase 1 (Ptpmt1, Q66GT5); Phosphatidylglycerophosphatase and protein-tyrosine phosphatase 1 (Ptpmt1, Q9D622); Glycerol-3-phosphate acyltransferase; Cardiolipin synthase

Genes in the diagram
Gpam, Crls1

Metabolites
Coenzyme A; Cytidine monophosphate; Cytidine triphosphate; Dihydroxyacetone phosphate; Eicosadienoyl-CoA; Eicosapentaenoyl-CoA; Glycerol 3-phosphate; Hydrogen Ion; LysoPA(20:5(5Z,8Z,11Z,14Z,17Z)/0:0); NAD; NADH; PA(20:5(5Z,8Z,11Z,14Z,17Z)/20:2(11Z,14Z)); PG(16:0/16:0); Phosphate; Pyrophosphate; Water

References
PMID 3027100, PMID 3755721, PMID 3015943, PMID 1721057, PMID 16682971, PMID 16141072